One subsystem of 230a_03182016 (cdanielmachado/kefir_paper), a genome-scale metabolic model of an organism or community that the file does not name: 27 reactions and 17 genes.
The model file names no subsystems; reactions are grouped by the subsystem or pathway that their identifiers have in BiGG, VMH, KEGG or MetaCyc, so a group may be only a fragment of its pathway.

1. Acireductone dioxygenase, EC 1.13.11.54
   1,2-Dihydroxy-5-(methylthio)pent-1-en-3-one + O2 → 4-Methylthio-2-oxobutanoate + Formate + H+  (cytosol)

2. Methionine transaminase, EC 2.6.1.5, 2.6.1.57
   4-Methylthio-2-oxobutanoate + L-Glutamate ⇌ 2-Oxoglutarate + H+ + L-Methionine  (cytosol)
   Genes: PROKKA_00771

3. Methionine adenosyltransferase, EC 2.5.1.6
   ATP + H2O + L-Methionine → S-Adenosyl-L-methionine + Phosphate + Diphosphate  (cytosol)
   Genes: PROKKA_01501

4. Cytosine 5 methyltransferase, EC 2.1.1.37
   S-Adenosyl-L-methionine + Cytosine ⇌ 5-Methylcytosine + S-Adenosyl-L-homocysteine + H+  (cytosol)

5. S-adenosylhomocysteine nucleosidase, EC 3.2.2.9
   S-Adenosyl-L-homocysteine + H2O → Adenine + S-Ribosyl-L-homocysteine  (cytosol)
   Genes: PROKKA_00632

6. S-ribosylhomocysteine cleavage enzyme, EC 4.4.1.21
   S-Ribosyl-L-homocysteine → 4,5-dihydroxy-2,3-pentanedione + L-Homocysteine  (cytosol)
   Genes: PROKKA_00535

7. 4,5-dihydroxy-2,3-pentanedione cyclization (spontaneous)
   4,5-dihydroxy-2,3-pentanedione → H2O + 4-hydroxy-5-methyl-3(2H)-furanone  (cytosol)
   Genes: none (spontaneous)

8. Cystathionine beta synthase, EC 4.2.1.22
   L-Homocysteine + L-Serine → L-Cystathionine + H2O  (cytosol)
   Genes: PROKKA_01419

9. Cystathionine g lyase, EC 4.4.1.1
   L-Cystathionine + H2O → 2-Oxobutanoate + L-Cysteine + Ammonium  (cytosol)
   Genes: PROKKA_01420

10. Metb1 (rev), EC 2.5.1.48
   O Acetyl L homoserine + L-Cysteine ⇌ Acetate + L-Cystathionine + H+  (cytosol)
   Genes: PROKKA_00531 or PROKKA_01420

11. Cystathionine b-lyase, EC 4.4.1.8
   L-Cystathionine + H2O → L-Homocysteine + Ammonium + Pyruvate  (cytosol)
   Genes: PROKKA_00533 or PROKKA_01420

12. Homocysteine S-methyltransferase, EC 2.1.1.10
   S-Adenosyl-L-methionine + L-Homocysteine → S-Adenosyl-L-homocysteine + H+ + L-Methionine  (cytosol)
   Genes: PROKKA_00147

13. Methionine g lyase, EC 4.4.1.11
   H2O + L-Methionine → 2-Oxobutanoate + Methanethiol + Ammonium  (cytosol)
   Genes: PROKKA_01420

14. Methionine oxidation (spontaneous)
   Hydrogen peroxide + L-Methionine → H2O + L-Methionine Sulfoxide  (cytosol)
   Genes: none (spontaneous)

15. L-methionine-S-oxide reductase, EC 1.8.4.13, 1.8.4.14
   L-Methionine Sulfoxide + Reduced thioredoxin → H2O + L-Methionine + Oxidized thioredoxin  (cytosol)
   Genes: PROKKA_00122 or PROKKA_00166 or PROKKA_01773

16. Methionine oxidation 2 (spontaneous)
   Hydrogen peroxide + L-Methionine → H2O + L-methionine-R-sulfoxide  (cytosol)
   Genes: none (spontaneous)

17. L-methionine-R-sulfoxide reductase, EC 1.8.4.14
   L-methionine-R-sulfoxide + Reduced thioredoxin → H2O + L-Methionine + Oxidized thioredoxin  (cytosol)
   Genes: PROKKA_00166 or PROKKA_01773

18. MS_1
   L-Homocysteine + 5 Methyltetrahydropteroyltri L glutamate C25H36N8O12 ⇌ Tetrahydropteroyltri L glutamate C24H34N8O12 + L-Methionine  (cytosol)
   Genes: PROKKA_00345

19. Methionine synthase, EC 2.1.1.13
   5-Methyltetrahydrofolate + L-Homocysteine → H+ + L-Methionine + 5,6,7,8-Tetrahydrofolate  (cytosol)
   Genes: PROKKA_00543

20. 5 methyltetrahydropteroyltriglutamate homocysteine S methyltransferase, EC 2.1.1.14
   L-Homocysteine + 5 Methyltetrahydropteroyltri L glutamate C25H36N8O12 → Tetrahydropteroyltri L glutamate C24H34N8O12 + L-Methionine  (cytosol)
   Genes: PROKKA_00543

21. O succinylhomoserine lyase  H2S, EC 2.5.1.-, 2.5.1.48
   Hydrogen sulfide + O-Succinyl-L-homoserine ⇌ L-Homocysteine + Succinate + H+  (cytosol)
   Genes: PROKKA_00531 or PROKKA_01374

22. O-succinylhomoserine lyase (H2S), EC 2.5.1.-, 2.5.1.48
   Hydrogen sulfide + O-Succinyl-L-homoserine ⇌ H+ + L-Homocysteine + Succinate  (cytosol)
   Genes: PROKKA_00538 or PROKKA_01420

23. O-succinylhomoserine lyase (L-cysteine), EC 2.5.1.48
   L-Cysteine + O-Succinyl-L-homoserine → L-Cystathionine + H+ + Succinate  (cytosol)
   Genes: PROKKA_00531 or PROKKA_01420

24. Homoserine O trans acetylase, EC 2.3.1.31
   Acetyl-CoA + L-Homoserine → O Acetyl L homoserine + CoA  (cytosol)
   Genes: PROKKA_00530 or PROKKA_00538

25. O acetylhomoserine  thiol  lyase, EC 2.5.1.49
   O Acetyl L homoserine + Hydrogen sulfide → Acetate + H+ + L-Homocysteine  (cytosol)
   Genes: PROKKA_00538 or PROKKA_01374 or PROKKA_01420

26. Homoserine O-succinyltransferase, EC 2.3.1.46
   L-Homoserine + Succinyl-CoA → CoA + O-Succinyl-L-homoserine  (cytosol)
   Genes: PROKKA_00530

27. O succinylhomoserine lyase  elimination   reversible, EC 2.5.1.48, 4.2.99.9
   H2O + O-Succinyl-L-homoserine → 2-Oxobutanoate + H+ + Ammonium + Succinate  (cytosol)
   Genes: PROKKA_00531 or PROKKA_01420

Genes: PROKKA_00632, PROKKA_00538, PROKKA_01374, PROKKA_01420, PROKKA_00771, PROKKA_00533, PROKKA_01419, PROKKA_00147, PROKKA_00530, PROKKA_01501, PROKKA_00531, PROKKA_00543, PROKKA_00122, PROKKA_00166, PROKKA_01773, PROKKA_00345, PROKKA_00535

Subsystem: Methionine Metabolism